P1_D1 (Mvgnu/glyclact): Methionine Metabolism
Organism: an organism or community that the file does not name
26 reactions and 28 genes.
The model file names no subsystems; reactions are grouped by the subsystem or pathway that their identifiers have in BiGG, VMH, KEGG or MetaCyc, so a group may be only a fragment of its pathway.

1. O acetylhomoserine  thiol  lyase (AHSERL2), EC 2.5.1.49
   O Acetyl L homoserine + Hydrogen sulfide -> Acetate + H+ + L-Homocysteine  (cytosol)
   Genes: LEKOLBFH_00705

2. Metb1 (rev) (METB1), EC 2.5.1.48
   O Acetyl L homoserine + L-Cysteine <-> Acetate + L-Cystathionine + H+  (cytosol)
   Genes: LEKOLBFH_00705

3. Cystathionine g lyase (CYSTGL), EC 4.4.1.1
   L-Cystathionine + H2O -> 2-Oxobutanoate + L-Cysteine + Ammonium  (cytosol)
   Genes: LEKOLBFH_00705

4. O-succinylhomoserine lyase (L-cysteine) (SHSL1), EC 2.5.1.48
   L-Cysteine + O-Succinyl-L-homoserine -> L-Cystathionine + H+ + Succinate  (cytosol)
   Genes: LEKOLBFH_00705 or LEKOLBFH_04169

5. Cystathionine b-lyase (CYSTL), EC 4.4.1.8
   L-Cystathionine + H2O -> L-Homocysteine + Ammonium + Pyruvate  (cytosol)
   Genes: LEKOLBFH_02425 or LEKOLBFH_03795 or LEKOLBFH_04385

6. Homocysteine S-methyltransferase (HCYSMT), EC 2.1.1.10
   S-Adenosyl-L-methionine + L-Homocysteine -> S-Adenosyl-L-homocysteine + H+ + L-Methionine  (cytosol)
   Genes: LEKOLBFH_01172 or LEKOLBFH_03143

7. S-adenosylhomocysteine nucleosidase (AHCYSNS), EC 3.2.2.9
   S-Adenosyl-L-homocysteine + H2O -> Adenine + S-Ribosyl-L-homocysteine  (cytosol)
   Genes: LEKOLBFH_03066 or LEKOLBFH_03067

8. S-ribosylhomocysteine cleavage enzyme (RHCCE), EC 4.4.1.21
   S-Ribosyl-L-homocysteine -> 4,5-dihydroxy-2,3-pentanedione + L-Homocysteine  (cytosol)
   Genes: LEKOLBFH_04441

9. Autoinducer-2 kinase (AI2K)
   ATP + 4,5-dihydroxy-2,3-pentanedione -> ADP + (4S)-4-hydroxy-5-phosphonooxypentane-2,3-dione + H+  (cytosol)
   Genes: LEKOLBFH_04500

10. Phospho-AI-2 isomerase (PAI2I)
   (4S)-4-hydroxy-5-phosphonooxypentane-2,3-dione -> 3-hydroxy-5-phosphonooxypentane-2,4-dione  (cytosol)
   Genes: LEKOLBFH_04493

11. 3-hydroxy-2,4-pentadione 5-phosphate thiolase (PAI2T)
   CoA + 3-hydroxy-5-phosphonooxypentane-2,4-dione -> Acetyl-CoA + Dihydroxyacetone phosphate  (cytosol)
   Genes: LEKOLBFH_04494

12. 4,5-dihydroxy-2,3-pentanedione cyclization (spontaneous) (DHPTDCs2)
   4,5-dihydroxy-2,3-pentanedione -> (2R,4S)-2-methyl-2,4-dihydroxydihydrofuran-3-one  (cytosol)
   Genes: none (spontaneous)

13. (2R,4S)-2-methyl-2,3,3,4-tetrahydroxytetrahydrofuran synthesis (spontaneous) (MTHTHFSs)
   H2O + (2R,4S)-2-methyl-2,4-dihydroxydihydrofuran-3-one -> (2R,4S)-2-methyl-2,3,3,4-tetrahydroxytetrahydrofuran  (cytosol)
   Genes: none (spontaneous)

14. Homocysteine Methyltransferase (HCYSMT2), EC 2.1.1.10
   L-Homocysteine + S-Methyl-L-methionine -> H+ + 2 L-Methionine  (cytosol)
   Genes: LEKOLBFH_01172

15. Methionine transaminase (ARAT), EC 2.6.1.5, 2.6.1.57
   4-Methylthio-2-oxobutanoate + L-Glutamate <-> 2-Oxoglutarate + H+ + L-Methionine  (cytosol)
   Genes: LEKOLBFH_04243

16. Methionine adenosyltransferase (METAT), EC 2.5.1.6
   ATP + H2O + L-Methionine -> S-Adenosyl-L-methionine + Phosphate + Diphosphate  (cytosol)
   Genes: LEKOLBFH_03555

17. Cytosine 5 methyltransferase (CYTOM), EC 2.1.1.37
   S-Adenosyl-L-methionine + Cytosine <-> 5-Methylcytosine + S-Adenosyl-L-homocysteine + H+  (cytosol)

18. Methionine g lyase (METGL), EC 4.4.1.11
   H2O + L-Methionine -> 2-Oxobutanoate + Methanethiol + Ammonium  (cytosol)
   Genes: LEKOLBFH_01536

19. O acetylhomoserine  thiol  lyase (AHSERL), EC 2.5.1.49
   O Acetyl L homoserine + Methanethiol -> Acetate + H+ + L-Methionine  (cytosol)

20. Methionine synthase (METS), EC 2.1.1.13
   5-Methyltetrahydrofolate + L-Homocysteine -> H+ + L-Methionine + 5,6,7,8-Tetrahydrofolate  (cytosol)
   Genes: LEKOLBFH_00775 or LEKOLBFH_04205 or LEKOLBFH_04567

21. O-succinylhomoserine lyase (H2S) (SHSL2r), EC 2.5.1.-, 2.5.1.48
   Hydrogen sulfide + O-Succinyl-L-homoserine <-> H+ + L-Homocysteine + Succinate  (cytosol)
   Genes: LEKOLBFH_00705

22. Acireductone dioxygenase (ARD_1), EC 1.13.11.54
   1,2-Dihydroxy-5-(methylthio)pent-1-en-3-one + O2 -> 4-Methylthio-2-oxobutanoate + Formate + H+  (cytosol)

23. Homoserine O-succinyltransferase (HSST), EC 2.3.1.46
   L-Homoserine + Succinyl-CoA -> CoA + O-Succinyl-L-homoserine  (cytosol)
   Genes: LEKOLBFH_04200

24. O succinylhomoserine lyase  elimination   reversible (SHSL4r), EC 2.5.1.48, 4.2.99.9
   H2O + O-Succinyl-L-homoserine -> 2-Oxobutanoate + H+ + Ammonium + Succinate  (cytosol)
   Genes: LEKOLBFH_00705

25. L-methionine-S-oxide reductase (METSOXR1), EC 1.8.4.13, 1.8.4.14
   L-Methionine Sulfoxide + Reduced thioredoxin -> H2O + L-Methionine + Oxidized thioredoxin  (cytosol)
   Genes: LEKOLBFH_00456 or LEKOLBFH_01018 or (LEKOLBFH_01551 and LEKOLBFH_03432) or (LEKOLBFH_01551 and LEKOLBFH_04610) or (LEKOLBFH_02857 and LEKOLBFH_03432) or (LEKOLBFH_02857 and LEKOLBFH_04610)

26. L-methionine-R-sulfoxide reductase (METSOXR2), EC 1.8.4.14
   L-methionine-R-sulfoxide + Reduced thioredoxin -> H2O + L-Methionine + Oxidized thioredoxin  (cytosol)
   Genes: LEKOLBFH_00456 or LEKOLBFH_01018 or LEKOLBFH_03432 or LEKOLBFH_04610 or (LEKOLBFH_00238 and LEKOLBFH_03432) or (LEKOLBFH_00238 and LEKOLBFH_04610) or (LEKOLBFH_00282 and LEKOLBFH_03432) or (LEKOLBFH_00282 and LEKOLBFH_04610)